Alanine and Aspartate Metabolism in an organism or community that the file does not name
Subsystem of AalgeraePRA339 (maureencarey/paradigm), a genome-scale metabolic model of an organism or community that the file does not name. It holds 3 reactions and 1 gene.
The model file names no subsystems; reactions are grouped by the subsystem or pathway that their identifiers have in BiGG, VMH, KEGG or MetaCyc, so a group may be only a fragment of its pathway.

1. L-asparaginase, EC 3.5.1.1, 3.5.5.4, 3.5.1.38
   L-Asparagine + H2O -> L-Aspartate + Ammonium  (cytoplasm)
   Genes: H312_01882-t26_1-p1

2. L-alanine transaminase, EC 2.6.1.2
   2-Oxoglutarate + L-Alanine -> L-Glutamate + Pyruvate  (cytoplasm)

3. E L-alanine-alpha-keto acid aminotransferase, EC 2.6.1.12
   L-Alanine + Oxaloacetate -> L-Aspartate + Pyruvate  (cytoplasm)